One subsystem of AGORA2 Mycobacterium abscessus M152, a genome-scale metabolic model of Mycobacterium abscessus M152, version 2.01: 9 reactions and 15 genes.
Reactions are grouped by the subsystem they have in other AGORA2 strains.

reaction | equation | compartment | EC | gene rule | PMID
L-alanine dehydrogenase | L-alanine + H2O + NAD+ -> H+ + NADH + Ammonium + Pyruvate | cytoplasm | 1.4.1.1 | 1176125.3.1141.peg | -
ala-L[c]:3-oxopropanoate aminotransferase | 2-methyl-3-oxopropanoate + L-alanine <-> (S)-3-aminoisobutyric acid + Pyruvate | cytoplasm | 2.6.1.18 | Y1I_RS0106825 | -
Alanine Racemase | L-alanine <-> D-alanine | cytoplasm | 5.1.1.1 | 1176125.3.1707.peg | -
D-alanine--D-alanine ligase (EC 6.3.2.4) | 2 D-alanine + ATP -> ADP + D-Alanyl-D-alanine + H+ + phosphate | cytoplasm | 6.3.2.4 | - | -
Argininosuccinate Lyase | N(omega)-(L-Arginino)succinate <-> L-arginine + Fumarate | cytoplasm | 4.3.2.1 | 1176125.3.2640_25.peg or 1176125.3.3715_26.peg | -
Argininosuccinate Synthase | L-aspartate + ATP + L-citrulline -> AMP + N(omega)-(L-Arginino)succinate + H+ + Diphosphate | cytoplasm | 6.3.4.5 | 1176125.3.3714_23.peg | -
Asparagine Synthase (Glutamine-Hydrolysing) | L-aspartate + ATP + L-glutamine + H2O -> AMP + L-asparagine + L-glutamate + H+ + Diphosphate | cytoplasm | 6.3.5.4 | 1176125.3.674_11.peg | -
L-Asparagine Amidohydrolase / Cyanoamino Acid Metabolism / Nitrogen Metabolism Ec:3.5.1.1 Ec:3.5.1.38 | L-asparagine + H2O -> L-aspartate + Ammonium | cytoplasm | 3.5.1.38 | 1176125.3.3538_15.peg | -
Aspartate Transaminase | 2-Oxoglutarate + L-aspartate <-> L-glutamate + Oxaloacetate | cytoplasm | 2.6.1.1 | 1176125.3.1430.peg or 1176125.3.1546.peg or 1176125.3.2908.peg or 1176125.3.3234.peg or 1176125.3.3266.peg or 1176125.3.4524.peg or 1176125.3.4661.peg | -

Subsystem: Alanine and aspartate metabolism